Gut microbiome atlas model msp_0493: Selenocompound metabolism
Organism: [Eubacterium] sp. CAG:603 & sp.  2789STDY5608818 (metagenomic species pangenome msp_0493)
6 reactions.
The model file names no subsystems; reactions are grouped by the subsystem or pathway that their identifiers have in BiGG, VMH, KEGG or MetaCyc, so a group may be only a fragment of its pathway.

- H2O + Selenomethionine <-> NH3 + 2-Oxobutyrate + Methaneselenol in the cytosol. Selenomethionine methanethiol-lyase (deaminating) (EC 4.4.1.11), no gene assigned.
- Selenocysteine + O-Succinylhomoserine <-> Succinate + H+ + Selenocystathionine in the cytosol. O-Succinyl-L-homoserine succinate-lyase (adding cysteine) (EC 2.5.1.48), no gene assigned.
- H2O + Selenocystathionine -> NH3 + Pyruvate + Selenohomocysteine in the cytosol. Selenocystathionine L-homocysteine-lyase (deaminating) (EC 4.4.1.8), no gene assigned.
- Selenocysteine + O-Phosphorylhomoserine <-> Phosphate + H+ + Selenocystathionine in the cytosol. O-Phosphorylhomoserine succinate-lyase (adding cysteine) (EC 2.5.1.48), no gene assigned.
- 3 NADPH + 3 H+ + Selenite -> 3 H2O + 3 NADP + Selenide in the cytosol. Hydrogen selenide:NADP+ oxidoreductase (EC 1.8.1.-), no gene assigned.
- H2O + ATP + Selenide <-> Phosphate + AMP + 2 H+ + Selenophosphate in the cytosol. ATP:selenide, water phosphotransferase (EC 2.7.9.3), no gene assigned.